AGORA2 Escherichia coli DEC12D: Galactose metabolism
Organism: Escherichia coli DEC12D
15 reactions and 20 genes.

- 6-Phospho-D-galactose <-> D-Tagatose 6-phosphate in the cytosol. galactose-6-phosphate isomerase (EC 5.3.1.26), encoded by WP_000151708.1 or BC90_RS24600.
- Galactitol 1-phosphate + NAD+ <-> H+ + NADH + D-Tagatose 6-phosphate in the cytosol. Galactitol-1-phosphate dehydrogenase (EC 1.1.1.251), encoded by (WP_000844219.1 or BC90_RS12850) or (WP_000844219.1 or BC90_RS12850).
- D-Galactonate -> 2-Dehydro-3-deoxy-D-galactonate + H2O in the cytosol. galactonate dehydratase (EC 4.2.1.6), encoded by BC90_RS04275 or BC90_RS04275.
- 2-Dehydro-3-deoxy-D-galactonate + ATP -> 2-Dehydro-3-deoxy-D-galactonate 6-phosphate + ADP + H+ in the cytosol. 2-dehydro-3-deoxygalactonokinase (EC 2.7.1.58), encoded by BC90_RS04285.
- 2-Dehydro-3-deoxy-D-galactonate 6-phosphate <-> Glyceraldehyde 3-phosphate + Pyruvate in the cytosol. 2-dehydro-3-deoxy-6-phosphogalactonate aldolase (EC 4.1.2.21), encoded by BC90_RS04280 or BC90_RS07670.
- D-Tagatose 1,6-biphosphate <-> Dihydroxyacetone phosphate + Glyceraldehyde 3-phosphate in the cytosol. Tagatose-bisphosphate aldolase (EC 4.1.2.40), encoded by BC90_RS07200.
- Galactitol 1-phosphate + NAD+ <-> L-Tagatose 6-phosphate + NADH in the cytosol. galactitol-1-phosphate:NAD+ oxidoreductase, encoded by BC90_RS12850 or WP_000844219.1.
- 3-Ketolactose + H2O <-> 3-Keto-beta-D-galactose + beta D-glucose in the cytosol. 3-Ketolactose galactohydrolase, encoded by BC90_RS23130.
- H2O + Lactose -> D-Galactose + D-glucose in the cytosol. b-galactosidase (EC 3.2.1.23), encoded by BC90_RS23130 or BC90_RS23130.
- ATP + D-Galactose -> ADP + D-galactopyranose 1-phosphate + H+ in the cytosol. Galactokinase (EC 2.7.1.6), encoded by BC90_RS20970 or WP_000053415.1.
- D-galactopyranose 1-phosphate + H+ + UTP <-> Diphosphate + UDP-D-galactose(2-) in the cytosol. Galactose-1-Phosphate Uridylyltransferase (EC 2.7.7.10, 2.7.7.64), encoded by BC90_RS20965 or WP_000191518.1.
- UDPglucose <-> UDP-D-galactose(2-) in the cytosol. UDPglucose 4-Epimerase (EC 5.1.3.2), encoded by BC90_RS20960 or WP_001265443.1.
- D-galactopyranose 1-phosphate + UDPglucose <-> D-Glucose 1-phosphate + UDP-D-galactose(2-) in the cytosol. UDPglucose-Hexose-1-Phosphate Uridylyltransferase (EC 2.7.7.12), no gene assigned.
- D-Glucose 1-phosphate + H+ + UTP <-> Diphosphate + UDPglucose in the cytosol. UTP-Glucose-1-Phosphate Uridylyltransferase (EC 2.7.7.9), encoded by BC90_RS13040 or BC90_RS17430 or WP_000718995.1.
- 1,4-Lactone + H2O <-> 4-Hydroxyacid + H+ in the cytosol. 1,4-Lactone hydroxyacylhydrolase, encoded by WP_000635545.1.

Genes: BC90_RS04285, BC90_RS04280, BC90_RS07670, WP_000151708.1, BC90_RS24600, BC90_RS04275, BC90_RS20970, WP_000053415.1, BC90_RS20965, WP_000191518.1, BC90_RS13040, BC90_RS17430, WP_000718995.1, WP_000844219.1, BC90_RS12850, BC90_RS23130, WP_000635545.1, BC90_RS07200, BC90_RS20960, WP_001265443.1